Selenoamino acid metabolism in Salmonella enterica subsp enterica serovar Agona str 35 H 08
Subsystem of AGORA2 Salmonella enterica subsp enterica serovar Agona str 35 H 08, a genome-scale metabolic model of Salmonella enterica subsp enterica serovar Agona str 35 H 08, version 2.01. It holds 3 reactions and 4 genes.

reaction | equation | compartment | EC | gene rule | PMID
SEAHCYSHYD: Se-Adenosylselenohomocysteine Hydrolase | H2O + Se-Adenosylselenohomocysteine => Adenosine + Selenohomocysteine | cytosol | 3.3.1.1 | WP_001007164.1 | -
SELNPS: Selenophosphate Synthase | ATP + H2O + Selenide => AMP + phosphate + Selenophosphate | cytosol | 2.7.9.3 | SA35_RS10885 or WP_000434528.1 | -
SELCYSS: selenocysteine synthase | Selenophosphate + L-Seryl-tRNA(Sec) => H+ + phosphate + L-Selenocysteinyl-tRNA(Sec) | cytosol | 2.9.1.1 | WP_000933973.1 | -